One subsystem of SRR9205675.asm1 (Gibbons-Lab/2021_microbiome_course_data), a genome-scale metabolic model of an organism or community that the file does not name: 7 reactions and 5 genes.
The model file names no subsystems; reactions are grouped by the subsystem or pathway that their identifiers have in BiGG, VMH, KEGG or MetaCyc, so a group may be only a fragment of its pathway.

1. Fatty acid  CoA ligase  hexadecanoate, EC 6.2.1.3
   ATP + CoA + Hexadecanoate (n-C16:0) → AMP + Palmitoyl-CoA (n-C16:0CoA) + Diphosphate  (cytosol)
   Genes: k141_108_21 or k141_108_77 or k141_185_119 or k141_186_69 or k141_89_193

2. Fatty acid  CoA ligase  hexadecenoate
   ATP + CoA + Hexadecenoate (n-C16:1) → AMP + Hexadecenoyl-CoA (n-C16:1CoA) + Diphosphate  (cytosol)
   Genes: k141_108_21 or k141_108_77 or k141_185_119 or k141_186_69 or k141_89_193

3. Fatty acid  CoA ligase  octadecanoate, EC 6.2.1.3
   ATP + CoA + Octadecanoate (n-C18:0) → AMP + Diphosphate + Stearoyl-CoA (n-C18:0CoA)  (cytosol)
   Genes: k141_108_21 or k141_108_77 or k141_185_119 or k141_186_69 or k141_89_193

4. Fatty acid  CoA ligase  octadecenoate
   ATP + CoA + Octadecenoate (n-C18:1) → AMP + Octadecenoyl-CoA (n-C18:1CoA) + Diphosphate  (cytosol)
   Genes: k141_108_21 or k141_108_77 or k141_185_119 or k141_186_69 or k141_89_193

5. Fatty-acid--CoA ligase
   ATP + CoA + Vaccenic acid → AMP + Diphosphate + Vaccenyl coenzyme A  (cytosol)
   Genes: k141_108_21 or k141_185_119 or k141_186_69

6. Linoleic acid:CoA ligase (AMP-forming), EC 6.2.1.3
   ATP + CoA + Linoleic acid (all cis C18:2) n-6 → AMP + Linoleic coenzyme A + Diphosphate  (cytosol)
   Genes: k141_108_21 or k141_108_77 or k141_185_119 or k141_186_69 or k141_89_193

7. Fatty-acid--CoA ligase (octanoate), EC 6.2.1.3
   ATP + CoA + Octanoate (n-C8:0) → AMP + Octanoyl-CoA (n-C8:0CoA) + Diphosphate  (cytosol)
   Genes: k141_108_21 or k141_108_77 or k141_185_119 or k141_186_69 or k141_89_193

Subsystem: Fatty acid activation